Biotin metabolism - Mannheimia haemolytica D171
KEGG pathway mham00780
Organism: Mannheimia haemolytica D171 (Prokaryotes > Bacteria > other Gammaproteobacteria > Mannheimia)
The steps and any description are KEGG's general ones. This genome's genes are matched to them by orthology.
Class: Metabolism > Metabolism of cofactors and vitamins

Biotin (vitamin H or vitamin B7) is the essential cofactor of biotin-dependent carboxylases, such as pyruvate carboxylase and acetyl-CoA carboxylase. Mammals cannot synthesize biotin, while in bacteria, fungi, and plants it is synthesized from pimelate thioester through different pathways. In E. coli and many organisms, pimelate thioester is derived from malonyl-ACP. The pathway starts with the methylation to malonyl-ACP methyl ester, followed by the fatty acid chain elongation cycle to form pimeloyl-ACP methyl ester, which is then demethylated to form pimeloyl-ACP. Pimeloyl-ACP is converted to biotin through the final four steps in the biotin bicyclic ring assembly, which are conserved among biotin-producing organisms. In B. subtilis, biotin is derived from pimeloyl-ACP formed by oxidative cleavage of long-chain acyl-ACPs. Some bacteria synthesize biotin from pimeloyl-CoA derived from pimelate. Biotin is covalently attached to biotin-dependent carboxylase by biotin protein ligase, also known as holocarboxylase synthase in mammals, to form an active holocarboxylase. After degradation of the biotinylated carboxylase into biocytin, it is further degraded by biotinidase to release free biotin, which is recycled in holocarboxylase synthesis. Biotin is catabolized by beta-oxidation of the valeric acid side chain or oxidation of sulfur in the heterocyclic ring.

Pimeloyl-ACP biosynthesis, BioC-BioH pathway, malonyl-ACP => pimeloyl-ACP (module M00572, partly present):
Step 1: Malonyl-[acyl-carrier protein] => Malonyl-[acp] methyl ester. Reaction R09543. No gene is listed for this step.
Step 2: Malonyl-[acp] methyl ester => 3-Ketoglutaryl-[acp] methyl ester. Malonyl-[acp] methyl ester + Malonyl-[acyl-carrier protein] <=> 3-Ketoglutaryl-[acp] methyl ester + CO2 + Acyl-carrier protein (R10115, EC 2.3.1.179, 2.3.1.41). Catalysed by 3-oxoacyl-[acyl-carrier-protein] synthase I: J450_03620, J450_06150; 3-oxoacyl-[acyl-carrier-protein] synthase II: J450_06130.
Step 3: 3-Ketoglutaryl-[acp] methyl ester => 3-Hydroxyglutaryl-[acp] methyl ester. 3-Ketoglutaryl-[acp] methyl ester + NADPH + H+ <=> 3-Hydroxyglutaryl-[acp] methyl ester + NADP+ (R10116, EC 1.1.1.100). Catalysed by 3-oxoacyl-[acyl-carrier protein] reductase: fabG (J450_05050), fabG (J450_06135).
Step 4: 3-Hydroxyglutaryl-[acp] methyl ester => Enoylglutaryl-[acp] methyl ester. 3-Hydroxyglutaryl-[acp] methyl ester <=> Enoylglutaryl-[acp] methyl ester + H2O (R10117, EC 4.2.1.59). Catalysed by 3-hydroxyacyl-[acyl-carrier-protein] dehydratase: J450_11660.
Step 5: Enoylglutaryl-[acp] methyl ester => Glutaryl-[acp] methyl ester. Enoylglutaryl-[acp] methyl ester + NADPH + H+ <=> Glutaryl-[acp] methyl ester + NADP+ (R10118, EC 1.3.1.10). Catalysed by enoyl-[acyl-carrier protein] reductase I: J450_01390.
Step 6: Glutaryl-[acp] methyl ester => 3-Ketopimeloyl-[acp] methyl ester. Glutaryl-[acp] methyl ester + Malonyl-[acyl-carrier protein] <=> 3-Ketopimeloyl-[acp] methyl ester + CO2 + Acyl-carrier protein (R10119, EC 2.3.1.179, 2.3.1.41). Catalysed by 3-oxoacyl-[acyl-carrier-protein] synthase I: J450_03620, J450_06150; 3-oxoacyl-[acyl-carrier-protein] synthase II: J450_06130.
Step 7: 3-Ketopimeloyl-[acp] methyl ester => 3-Hydroxypimeloyl-[acp] methyl ester. 3-Ketopimeloyl-[acp] methyl ester + NADPH + H+ <=> 3-Hydroxypimeloyl-[acp] methyl ester + NADP+ (R10120, EC 1.1.1.100). Catalysed by 3-oxoacyl-[acyl-carrier protein] reductase: fabG.
Step 8: 3-Hydroxypimeloyl-[acp] methyl ester => Enoylpimeloyl-[acp] methyl ester. 3-Hydroxypimeloyl-[acp] methyl ester <=> Enoylpimeloyl-[acp] methyl ester + H2O (R10121, EC 4.2.1.59). Catalysed by 3-hydroxyacyl-[acyl-carrier-protein] dehydratase: J450_11660.
Step 9: Enoylpimeloyl-[acp] methyl ester => Pimeloyl-[acyl-carrier protein] methyl ester. Enoylpimeloyl-[acp] methyl ester + NADPH + H+ <=> Pimeloyl-[acyl-carrier protein] methyl ester + NADP+ (R10122, EC 1.3.1.10). Catalysed by enoyl-[acyl-carrier protein] reductase I: J450_01390.
Step 10: Pimeloyl-[acyl-carrier protein] methyl ester => Pimeloyl-[acyl-carrier protein]. Reaction R09725. No gene is listed for this step.

Further reactions:
7,8-Diaminononanoate => Dethiobiotin. ATP + 7,8-Diaminononanoate + CO2 <=> ADP + Orthophosphate + Dethiobiotin (R03182, EC 6.3.3.3). Catalysed by dethiobiotin synthetase: J450_00620.
Dethiobiotin => Biotin. Dethiobiotin + Sulfur donor + 2 S-Adenosyl-L-methionine + 2 e- + 2 H+ <=> Biotin + 2 L-Methionine + 2 5'-Deoxyadenosine (R01078, EC 2.8.1.6). Catalysed by biotin synthase: J450_11700.
8-Amino-7-(carboxyamino)nonanoate => Dethiobiotin. 8-Amino-7-(carboxyamino)nonanoate + ATP <=> Dethiobiotin + ADP + Orthophosphate (R12934, EC 6.3.3.3). Catalysed by dethiobiotin synthetase: J450_00620.
Biotin => Biotinyl-5'-AMP. ATP + Biotin <=> Diphosphate + Biotinyl-5'-AMP (R01074, EC 6.3.4.15). Catalysed by BirA family transcriptional regulator, biotin operon repressor / biotin---[acetyl-CoA-carboxylase] ligase: J450_08415.
Biotinyl-5'-AMP => Holo-[carboxylase]. Biotinyl-5'-AMP + Apo-[carboxylase] <=> AMP + Holo-[carboxylase] (R05145, EC 6.3.4.15). Catalysed by BirA family transcriptional regulator, biotin operon repressor / biotin---[acetyl-CoA-carboxylase] ligase: J450_08415.
